Cardiolipin Biosynthesis CL(15:1(11Z)/16:1(11Z)/16:1(11Z)/23:1(9Z)) (PW012047)

Organism: Saccharomyces cerevisiae S288C
Source: YMDB

Proteins:
Probable 1-acyl-sn-glycerol-3-phosphate acyltransferase (SLC1, YDL052C, P33333); Glycerol-3-phosphate O-acyltransferase 1 (GPT1, YBL011W, P32784); Glycerol-3-phosphate O-acyltransferase 2 (GPT2, YKR067W, P36148); Lysophospholipid acyltransferase (ALE1, YOR175C, Q08548); CDP-diacylglycerol--glycerol-3-phosphate 3-phosphatidyltransferase (PGS1, YCL004W, P25578); Phosphatidate cytidylyltransferase (CDS1, YBR029C, P38221); Cardiolipin synthase (CRD1, YDL142C, Q07560); Lipase 5 (TGL5, YOR081C, Q12043); Lipase 4 (TGL4, YKR089C, P36165); Phosphatidylglycerophosphatase GEP4, mitochondrial (GEP4, YHR100C, P38812); Taz1p (N1NWI7); Cld1p (N1P9W4); Mitochondrial distribution and morphology protein 35 (MDM35, YKL053C-A, O60200); Mitochondrial distribution and morphology protein 10 (MDM10, YAL010C, P18409); Maintenance of mitochondrial morphology protein 1 (MMM1, YLL006W, P41800); Mitochondrial distribution and morphology protein 34 (MDM34, YGL219C, P53083); Phosphatidate cytidylyltransferase, mitochondrial (TAM41, YGR046W, P53230); Protein UPS1, mitochondrial (UPS1, YLR193C, Q05776); Lysophosphatidic acid:oleoyl-CoA acyltransferase 1 (LOA1, YPR139C, Q06508); Mitochondrial distribution and morphology protein 12 (MDM12, YOL009C, Q92328)

Metabolites:
Coenzyme A; Glycerol 3-phosphate; Pyrophosphate; LPA(16:0/0:0); Cytidine triphosphate; Palmityl-CoA; Dihydroxyacetone phosphate; Cytidine monophosphate; NADPH; NADP; hexadec-2-enoyl-CoA; palmitoyl-CoA; hydron; water; phosphate; PA(16:0/16:1(9Z)); CL(15:1(11Z)/16:1(11Z)/16:1(11Z)/23:1(9Z)); 1-MLCL(0:0/16:0/16:0/16:0); 2-MLCL(16:0/16:0/16:0/0:0); CDP-DG(15:1(11Z)/16:1(11Z)); CDP-DG(16:1(11Z)/23:1(9Z)); PA(15:1(11Z)/16:1(11Z)); PGP(15:1(11Z)/16:1(11Z)); PG(15:1(11Z)/16:1(11Z)); Glycerone phosphate

Reactions of these enzymes among the pathway's metabolites:
1. PA(15:1(11Z)/16:1(11Z)) + Hydrogen Ion + Cytidine triphosphate => Pyrophosphate + CDP-DG(15:1(11Z)/16:1(11Z)); enzyme: Phosphatidate cytidylyltransferase (CDS1), Phosphatidate cytidylyltransferase, mitochondrial (TAM41)
2. CDP-DG(15:1(11Z)/16:1(11Z)) + Glycerol 3-phosphate => PGP(15:1(11Z)/16:1(11Z)) + Hydrogen Ion + Cytidine monophosphate; enzyme: CDP-diacylglycerol--glycerol-3-phosphate 3-phosphatidyltransferase (PGS1)
3. PGP(15:1(11Z)/16:1(11Z)) + Water => Phosphate + PG(15:1(11Z)/16:1(11Z)); enzyme: Phosphatidylglycerophosphatase GEP4, mitochondrial (GEP4)
4. PG(15:1(11Z)/16:1(11Z)) + CDP-DG(16:1(11Z)/23:1(9Z)) => Cytidine monophosphate + Hydrogen Ion + CL(15:1(11Z)/16:1(11Z)/16:1(11Z)/23:1(9Z)); enzyme: Cardiolipin synthase (CRD1)
5. CL(15:1(11Z)/16:1(11Z)/16:1(11Z)/23:1(9Z)) => 1-MLCL(0:0/16:0/16:0/16:0); enzyme: Cld1p (N1P9W4)
6. 2-MLCL(16:0/16:0/16:0/0:0) => CL(15:1(11Z)/16:1(11Z)/16:1(11Z)/23:1(9Z)); enzyme: Taz1p (N1NWI7)